Organism: Rattus norvegicus
Category: Metabolic

Description
A triglyceride (TG, triacylglycerol, TAG, or triacylglyceride) is an ester derived from glycerol and three fatty acids. Triglycerides are the main constituents of body fat in humans and other animals, as well as vegetable fat. They are also present in the blood to enable the bidirectional transference of adipose fat and blood glucose from the liver, and are a major component of human skin oils (Wikipedia). De novo biosynthesis of triglycerides is also known as the phosphatidic acid pathway, and it is mainly associated with the liver and adipose tissue. All membrane-localized enzymes are coloured dark green in the image. First, dihydroxyacetone phosphate (or glycerone phosphate) from glycolysis is used by the cytosolic enzyme glycerol-3-phosphate dehydrogenase [NAD(+)] to synthesize sn-glycerol 3-phosphate. Second, the mitochondrial outer membrane enzyme glycerol-3-phosphate acyltransferase esterifies an acyl-group to the sn-1 position of sn-glycerol 3-phosphate to form 1-acyl-sn-glycerol 3-phosphate (lysophosphatidic acid or LPA). The next three steps are localized to the endoplasmic reticulum membrane. The enzyme 1-acyl-sn-glycerol-3-phosphate acyltransferase converts LPA into phosphatidic acid (1,2-diacyl-sn-glycerol 3-phosphate) by esterifying an acyl-group to the sn-2 position of the glycerol backbone. Next, magnesium-dependent phosphatidate phosphatase catalyzes the conversion of phosphatidic acid into diacylglycerol. Last, the enzyme diacylglycerol O-acyltransferase synthesizes triacylglycerol from diacylglycerol and a fatty acyl-CoA.

Proteins
Glycerol-3-phosphate dehydrogenase [NAD(+)] (Gpd1l, D3ZAP9); Glycerol-3-phosphate acyltransferase 2, mitochondrial (Gpat2, D3ZI76); 1-acylglycerol-3-phosphate O-acyltransferase 1; Lipin 2; Diacylglycerol O-acyltransferase 1 (Dgat1, Q9ERM3)

Metabolites
Anteisopentadecanoyl-CoA; Coenzyme A; DG(i-20:0/i-20:0/0:0); Dihydroxyacetone phosphate; Glycerol 3-phosphate; Hydrogen Ion; Isoeicosanoyl-CoA; LPA(i-20:0/0:0); NAD; NADH; PA(i-20:0/i-20:0); Phosphate; TG(i-20:0/i-20:0/a-15:0); Water

Reactions
1. NADH + Dihydroxyacetone phosphate + Hydrogen Ion => NAD + Glycerol 3-phosphate; catalysed by Glycerol-3-phosphate dehydrogenase [NAD(+)], cytoplasmic (Gpd1l)
2. Isoeicosanoyl-CoA + Glycerol 3-phosphate => Coenzyme A + LPA(i-20:0/0:0); catalysed by Glycerol-3-phosphate acyltransferase 2, mitochondrial (Gpat2)
3. Transport: LPA(i-20:0/0:0) [Mitochondrial Outer Membrane] => LPA(i-20:0/0:0) [Endoplasmic Reticulum Membrane]
4. LPA(i-20:0/0:0) + Isoeicosanoyl-CoA => Coenzyme A + PA(i-20:0/i-20:0); catalysed by 1-acylglycerol-3-phosphate O-acyltransferase 1
5. Water + PA(i-20:0/i-20:0) => DG(i-20:0/i-20:0/0:0) + Phosphate; catalysed by Lipin 2
6. Anteisopentadecanoyl-CoA + DG(i-20:0/i-20:0/0:0) => Coenzyme A + TG(i-20:0/i-20:0/a-15:0); catalysed by Diacylglycerol O-acyltransferase (Dgat1)

Linked pathways
Glycolysis via Dihydroxyacetone phosphate

Pathway: De Novo Triacylglycerol Biosynthesis TG(i-20:0/i-20:0/a-15:0) (SMP0107550, PW108591)